Aminosugar metabolism in Salmonella enterica subsp enterica serovar Tennessee str CDC07 0191
Subsystem of AGORA2 Salmonella enterica subsp enterica serovar Tennessee str CDC07 0191, a genome-scale metabolic model of Salmonella enterica subsp enterica serovar Tennessee str CDC07 0191, version 2.01. It holds 15 reactions and 13 genes.

reaction | equation | compartment | EC | gene rule | PMID
ACGAMK: N-Acetylglucosamine Kinase | N-acetyl-D-glucosamine + ATP -> N-acetyl-D-glucosamine 6-phosphate(2-) + ADP + proton | cytosol | 2.7.1.59 | - | -
AGDC: N-Acetylglucosamine-6-Phosphate Deacetylase | N-acetyl-D-glucosamine 6-phosphate(2-) + Water -> Acetate + D-Glucosamine 6-phosphate | cytosol | 3.5.1.25 | Z027_RS0116445 | -
G6PDA: Glucosamine-6-Phosphate Deaminase | D-Glucosamine 6-phosphate + Water -> D-Fructose 6-phosphate + Ammonium | cytosol | 3.5.99.6 | Z027_RS0116440 | -
GF6PTA: Glutamine-Fructose-6-Phosphate Transaminase | D-Fructose 6-phosphate + L-glutamine -> D-Glucosamine 6-phosphate + L-glutamate | cytosol | 2.6.1.16 | 573395.3.2149.peg or 573395.3.3810.peg | -
AMANAPEr: N-acetylmannosamine 6-phosphate epimerase | N-acetyl-D-mannosamine 6-phosphate(2-) <-> N-acetyl-D-glucosamine 6-phosphate(2-) | cytosol | 5.1.3.9 | Z027_RS0103065 | -
ACNML: N-Acetylneuraminate lyase | N-acetylneuraminate -> N-acetyl-D-mannosamine + Pyruvate | cytosol | 4.1.3.3 | Z027_RS0103055 | -
AMANK: N-Acetyl-D-Mannosamine Kinase | N-acetyl-D-mannosamine + ATP -> N-acetyl-D-mannosamine 6-phosphate(2-) + ADP + proton | cytosol | 2.7.1.60 | Z027_RS0103070 | -
UAG2EMA: UDP-N-acetyl-D-glucosamine 2-epimerase (Hydrolysis) | Water + UDP-N-acetyl-alpha-D-glucosamine(2-) <-> N-acetyl-D-mannosamine + proton + UDP | cytosol | 3.2.1.183, 5.1.3.14, 5.1.3.7 | Z027_RS0123525 | -
HEX10: Hexokinase (D-Glucosamine:ATP) | ATP + D-Glucosamine -> ADP + D-Glucosamine 6-phosphate + proton | cytosol | 2.7.1.1, 2.7.1.8 | - | -
UAGDP: UDP-N-Acetylglucosamine Diphosphorylase | N-Acetyl-D-glucosamine 1-phosphate + proton + UTP -> Diphosphate + UDP-N-acetyl-alpha-D-glucosamine(2-) | cytosol | 2.7.7.23 | 573395.3.3811_5_4.peg | -
UAG2E: UDP-N-acetylglucosamine 2-epimerase | UDP-N-acetyl-alpha-D-glucosamine(2-) <-> UDP-N-acetyl-D-mannosamine | cytosol | 5.1.3.14 | Z027_RS0123525 | -
UACMAMO: UDP-N-acetyl-D-mannosamine oxidoreductase | Water + 2 Nicotinamide adenine dinucleotide + UDP-N-acetyl-D-mannosamine -> 3 proton + 2 Nicotinamide adenine dinucleotide - reduced + UDP-N-acetyl-D-mannosaminouronate | cytosol | 1.1.1.336 | Z027_RS0123520 | -
UAG4E: UDP-N-Acetylglucosamine 4-Epimerase | UDP-N-acetyl-alpha-D-glucosamine(2-) <-> UDP-N-acetyl-D-galactosamine(2-) | cytosol | 5.1.3.7 | Z027_RS0116005 or Z027_RS0116005 | -
UAGAAT: UDP-N-acetylglucosamine acyltransferase | (R)-3-Hydroxytetradecanoyl-[acyl-carrier protein] + UDP-N-acetyl-alpha-D-glucosamine(2-) <-> acyl carrier protein + UDP-3-O-(3-hydroxytetradecanoyl)-N-acetylglucosamine | cytosol | 2.3.1.129 | Z027_RS0118810 | -
UAGCVT_r: UDP-N-acetylglucosamine 1-carboxyvinyltransferase (EC 2.5.1.7) | Phosphoenolpyruvate + UDP-N-acetyl-alpha-D-glucosamine(2-) <-> hydrogenphosphate + UDP-N-acetyl-3-O-(1-carboxyvinyl)-D-glucosamine | cytosol | 2.5.1.7 | Z027_RS0103230 | -